EMBL GEMs Wolbachia endosymbiont of Cimex lectularius wCle, a genome-scale metabolic model of Wolbachia endosymbiont of Cimex lectularius wCle: subsystems with one or two reactions
The model file names no subsystems; reactions are grouped by the subsystem or pathway that their identifiers have in BiGG, VMH, KEGG or MetaCyc, so a group may be only a fragment of its pathway.

Benzoate degradation
1. 3-oxoadipyl-CoA thiolase, EC 2.3.1.174
   CoA + 3-Oxoadipyl-CoA => Acetyl-CoA + Succinyl-CoA  (cytosol)

Tyrosine metabolism
1. 4 carboxy 2 hydroxymuconate 6 semialdehyde dehydrogenase, EC 1.2.1.60
   H2O + NAD+ + 2-Hydroxy-5-carboxymethylmuconate-Semialdehyde => 2 H+ + NADH + 5-Carboxymethyl-2-hydroxymuconate  (cytosol)
2. 5 carboxymethyl 2 hydroxymuconate delta isomerase, EC 5.3.3.10
   5-Carboxymethyl-2-hydroxymuconate => 5-Carboxy-2-oxohept-3-enedioate  (cytosol)

Aminosugars metabolism
1. Phosphoacetylglucosamine mutase, EC 5.4.2.3
   N-Acetyl-D-glucosamine 6-phosphate <=> N-Acetyl-D-glucosamine 1-phosphate  (cytosol)

Vitamins & Cofactor Biosynthesis
1. [acyl-carrier-protein] phosphodiesterase, EC 3.1.4.14
   Acyl carrier protein + H2O => Apoprotein + H+ + Pantetheine 4'-phosphate  (cytosol)

Propanoate metabolism
1. Acetyl-CoA synthase (propionate), EC 6.2.1.17
   ATP + CoA + Propionate (n-C3:0) => AMP + Propanoyl-CoA + Diphosphate  (cytosol)
2. Propionyl-CoA carboxylase, EC 6.4.1.3
   ATP + Bicarbonate + Propanoyl-CoA => ADP + H+ + (S)-Methylmalonyl-CoA + Phosphate  (cytosol)
   Genes: WP_041045396.1

Nucleotides
1. Adenylate kinase (d form)
   DAMP + DATP <=> 2 DADP  (cytosol)
   Genes: WP_041045236.1

Purine metabolism (De novo)
1. Phosphoribosylaminoimidazole carboxylase  ATP dependent
   5-amino-1-(5-phospho-D-ribosyl)imidazole + ATP + CO2 + H2O => 5-amino-1-(5-phospho-D-ribosyl)imidazole-4-carboxylate + ADP + 2 H+ + Phosphate  (cytosol)
   Genes: WP_041046004.1 and WP_041046091.1

TCA cycle
1. Pyruvate dehydrogenase (dihydrolipoamide dehydrogenase) reversible, EC 1.8.1.4
   NAD+ + Dihydrolipoamide => H+ + NADH + Lipoamide  (cytosol)
   Genes: WP_041045291.1
2. Oxoglutarate dehydrogenase (lipoamide), EC 1.2.4.2
   2-Oxoglutarate + H+ + Lipoamide <=> CO2 + S Succinyldihydrolipoamide  (cytosol)
   Genes: WP_041046695.1

Stickland Reaction
1. D-alanine transaminase, EC 2.6.1.21
   2-Oxoglutarate + D-Alanine <=> D-Glutamate + Pyruvate  (cytosol)

Ubiquinone Biosynthesis
1. S-adenosylmethione:2-demthylmenaquinone methyltransferase (menaquinone 8)
   2-Demethylmenaquinone 8 + S-Adenosyl-L-methionine + H+ => S-Adenosyl-L-homocysteine + Menaquinol 8  (cytosol)

Alanine and Aspartate Metabolism
1. Aspartate transaminase, EC 2.6.1.1
   2-Oxoglutarate + L-Aspartate <=> L-Glutamate + Oxaloacetate  (cytosol)
   Genes: WP_041045739.1

Aromatic Compound degradation
1. Benzoylsuccinyl-CoA thiolase
   CoA + 4 H+ + O-Succinylbenzoyl-CoA <=> Succinyl-CoA + Benzoyl-CoA  (cytosol)
2. Succinyl:benzoate CoA transferase
   4 H+ + Succinyl-CoA + Benzoate <=> Succinate + Benzoyl-CoA  (cytosol)

Phenylacetyl-CoA pathway
1. 1,2-Dihydroxy-1,2-dihydrophenylacetyl-CoA Hydratase/Isomerase/Ketothiolase complex
   CoA + 2 H2O + 1,2-Dihydroxy-1,2-dihydrophenylacetyl-CoA => (3S)-3-Hydroxyadipyl-CoA + Acetyl-CoA + H+ + H2  (cytosol)

Riboflavin metabolism
1. GTP cyclohydrolase II
   GTP + 3 H2O => Formate + 2 H+ + Diphosphate + 2 5 Diamino 6 hydroxy 4 5 phosphoribosylamino pyrimidine  (cytosol)
   Genes: WP_041045526.1 or WP_041046499.1
2. Diaminohydroxyphosphoribosylaminopyrimidine deaminase
   H+ + H2O + 2 5 Diamino 6 hydroxy 4 5 phosphoribosylamino pyrimidine => 5-Amino-6-(5'-phosphoribosylamino)uracil + Ammonium  (cytosol)
   Genes: WP_041045850.1

Fatty acid synthesis
1. Fatty acid biosynthesis (n-C20:0)
   3 H+ + Malonyl-[acyl-carrier protein] + 2 NADPH + Octadecanoyl-ACP (n-C18:0ACP) => Acyl carrier protein + CO2 + H2O + 2 NADP+ + Eicosanoyl-ACP (n-C20:0)  (cytosol)

Glycine, serine and threonine metabolism
1. Glycine-cleavage complex, EC 1.4.4.2
   Glycine + H+ + Lipoylprotein => CO2 + S Aminomethyldihydrolipoylprotein  (cytosol)

One carbon pool by folate
1. Glycine cleavage complex, EC 2.1.2.10
   5,6,7,8-Tetrahydrofolate + S Aminomethyldihydrolipoylprotein => 5,10-Methylenetetrahydrofolate + Ammonium + Dihydrolipolprotein  (cytosol)

Putative Transporters
1. D-glucarate transport via proton symport, reversible
   D-Glucarate [extracellular space] + H+ [extracellular space] <=> D-Glucarate [cytosol] + H+ [cytosol]
   Genes: WP_052463173.1

Glyoxylate and dicarboxylate metabolism
1. Glycolate oxidase, EC 1.1.3.15
   Glycolate + O2 => Glyoxylate + Hydrogen peroxide  (cytosol)

Butanoate metabolism
1. HCO3 equilibration reaction, EC 4.2.1.1
   CO2 + H2O <=> H+ + Bicarbonate  (cytosol)
   Genes: none (spontaneous)

Citrate cycle (TCA cycle)
1. Isocitrate dehydrogenase (NAD), EC 1.1.1.41
   Isocitrate + NAD+ <=> 2-Oxoglutarate + CO2 + NADH  (cytosol)
   Genes: WP_041045091.1

Channel-type facilitator
1. Potassium transport out via proton antiport
   Potassium [cytosol] + H+ [extracellular space] => H+ [cytosol] + Potassium [extracellular space]
   Genes: WP_041046083.1

Carbohydrates and related molecules
1. Methyl cis aconitase
   2-Methylcitrate <=> Methylisocitrate  (cytosol)

Purine metabolism
1. Nucleoside diphosphate kinase  ATPIDP, EC 2.7.4.6
   ATP + IDP => ADP + ITP  (cytosol)

Biomass and maintenance functions
1. Nucleoside-triphosphatase (ATP), EC 3.6.4.9
   ATP + H2O => ADP + H+ + Phosphate  (cytosol)
   Genes: WP_041045336.1 or WP_041046455.1
2. ATP maintenance requirement, EC 3.6.1.15, 3.6.1.3, 3.6.1.5
   ATP + H2O => ADP + H+ + Phosphate  (cytosol)
   Genes: none (spontaneous)

Nitrite metabolism
1. NTRARz
   Nitrate + Reduced thioredoxin => H2O + Nitrite + Oxidized thioredoxin  (cytosol)
   Genes: WP_041045287.1

Amino Acid Metabolism
1. Ornithine transacetylase, EC 2.3.1.35
   N2-Acetyl-L-ornithine + L-Glutamate <=> N-Acetyl-L-glutamate + Ornithine  (cytosol)
2. Phenylacetate-CoA ligase (hydroxyphenylacetate), EC 6.2.1.-
   ATP + CoA + 4-Hydroxyphenylacetate => AMP + Diphosphate + 4 Hydroxyphenylacetyl CoA C29H42N7O18P3S  (cytosol)

Phenylalanine metabolism
1. Phenylacetyl-CoA oxygenase/reductase
   H2 + O2 + Phenylacetyl-CoA => 1,2-Dihydroxy-1,2-dihydrophenylacetyl-CoA  (cytosol)

Central Metabolism
1. Pyruvate,phosphate dikinase., EC 2.7.9.1
   ATP + Phosphate + Pyruvate => AMP + H+ + Phosphoenolpyruvate + Diphosphate  (cytosol)
   Genes: WP_041045361.1
2. Ribulose-bisphosphate carboxylase, EC 4.1.1.39
   CO2 + H2O + D-Ribulose 1,5-bisphosphate => 2 3-Phospho-D-glycerate + 2 H+  (cytosol)

Histidine metabolism
1. Phosphoribosylpyrophosphate synthetase, EC 2.7.6.1
   ATP + Alpha-D-Ribose 5-phosphate <=> AMP + H+ + 5-Phospho-alpha-D-ribose 1-diphosphate  (cytosol)
   Genes: WP_041046242.1

Calvin cycle/Pentose phosphate pathway
1. Phosphoribulokinase, EC 2.7.1.19
   ATP + D-Ribulose 5-phosphate => ADP + H+ + D-Ribulose 1,5-bisphosphate  (cytosol)

Pentose and glucuronate interconversions
1. RBK Dr, EC 2.7.1.16, 2.7.1.47
   ATP + D-Ribulose => ADP + H+ + D-Ribulose 5-phosphate  (cytosol)

Oxidoreduction of electron transfer metabolites
1. Succinyl-coA reductase (NADPH), EC 1.2.1.76
   H+ + NADPH + Succinyl-CoA <=> CoA + NADP+ + Succinic semialdehyde  (cytosol)

Cofactor and Prosthetic Group Metabolism
1. Hydrogen peroxide reductase (thioredoxin), EC 1.11.1.16
   Hydrogen peroxide + Reduced thioredoxin => 2 H2O + Oxidized thioredoxin  (cytosol)
   Genes: WP_041045924.1 and WP_041046104.1

ATP-driven transport
1. L-threonine transport via ABC system
   ATP [cytosol] + H2O [cytosol] + L-Threonine [extracellular space] => ADP [cytosol] + H+ [cytosol] + Phosphate [cytosol] + L-Threonine [cytosol]

Glycine, serine, alanine, and threonine metabolism
1. Threonine aldolase, EC 4.1.2.5
   L-Threonine => Acetaldehyde + Glycine  (cytosol)
   Genes: WP_041045745.1

Thiamine metabolism
1. Thiaminase, EC 3.5.99.2
   H2O + Thiamin => 4-Amino-5-hydroxymethyl-2-methylpyrimidine + 4-Methyl-5-(2-hydroxyethyl)-thiazole + H+  (cytosol)
   Genes: WP_052463185.1

UREA CYCLE
1. Urease, EC 3.5.1.5
   2 H+ + H2O + Urea => CO2 + 2 Ammonium  (cytosol)